AGORA2 Pseudomonas fluorescens LMG 5329: Vitamin B12 metabolism
Organism: Pseudomonas fluorescens LMG 5329
32 reactions and 29 genes.
Reactions are grouped by the subsystem they have in other AGORA2 strains.

1. Cobinamide adenyltransferase, EC 2.5.1.17
   ATP + Cobinamide + proton ⇌ Adenosyl cobinamide + triphosphate(5-)  (cytoplasm)
   Genes: K814_RS12475

2. Adenosyl cobinamide kinase, EC 2.7.1.156
   Adenosyl cobinamide + ATP → Adenosyl cobinamide phosphate + ADP + proton  (cytoplasm)
   Genes: K814_RS12445

3. Adenosyl cobinamide phosphate guanyltransferase, EC 2.7.1.156
   Adenosyl cobinamide phosphate + GTP + proton → Adenosine-GDP-cobinamide + Diphosphate  (cytoplasm)
   Genes: 1324332.3.3708_35.peg

4. Adenosylcobalamin 5-phosphate synthase, EC 3.1.3.73
   Adenosine-GDP-cobinamide + N1-(alpha-D-ribosyl)-5,6-dimethylbenzimidazole → Adenosylcobalamin + GMP + proton  (cytoplasm)
   Genes: 1324332.3.3711_38.peg

5. Adenosyl cobinamide kinase (GTP), EC 2.7.1.156
   Adenosyl cobinamide + GTP → Adenosyl cobinamide phosphate + GDP + proton  (cytoplasm)
   Genes: K814_RS12445

6. precorrin-3B C17-methyltransferase, EC 2.1.1.131
   S-Adenosyl-L-methionine + cobalt-precorrin 3 → S-Adenosyl-L-homocysteine + cobalt-precorrin 4  (cytoplasm)
   Genes: 1324332.3.586_7_8.peg or 1324332.3.586_7_8.peg or 1324332.3.5915_7_8.peg or 1324332.3.5915_7_8.peg

7. S adenosyl L methionine precorrin 1 C methyltransferase
   S-Adenosyl-L-methionine + Precorrin 1 ⇌ S-Adenosyl-L-homocysteine + dihydrosirohydrochlorin  (cytoplasm)
   Genes: K814_RS15080 or K814_RS12625

8. S adenosyl L methionine uroporphyrinogen III C methyltransferase
   S-Adenosyl-L-methionine + Uroporphyrinogen III ⇌ S-Adenosyl-L-homocysteine + proton + Precorrin 1  (cytoplasm)
   Genes: K814_RS15080 or K814_RS12625

9. precorrin-2 C20-methyltransferase, EC 2.1.1.130
   S-Adenosyl-L-methionine + dihydrosirohydrochlorin → S-Adenosyl-L-homocysteine + proton + Precorrin 3 A  (cytoplasm)
   Genes: 1324332.3.587.peg

10. Cobalamin biosynthesis protein CobG, EC 1.14.13.83
   proton + 0.5 O2 + Precorrin 3 A → Precorrin 3B  (cytoplasm)
   Genes: 1324332.3.589_40.peg

11. precorrin-3B C17-methyltransferase, EC 2.1.1.131
   S-Adenosyl-L-methionine + Precorrin 3B → S-Adenosyl-L-homocysteine + 3 proton + Precorrin 4  (cytoplasm)
   Genes: 1324332.3.586_7_8.peg or 1324332.3.586_7_8.peg or 1324332.3.5915_7_8.peg or 1324332.3.5915_7_8.peg

12. precorrin-4 C11-methyltransferase, EC 2.1.1.133
   S-Adenosyl-L-methionine + Precorrin 4 → S-Adenosyl-L-homocysteine + proton + Precorrin 5  (cytoplasm)
   Genes: 1324332.3.5914.peg

13. Precorrin 5 <=> Precorrin 6X, EC 2.1.1.152
   S-Adenosyl-L-methionine + Water + Precorrin 5 → Acetate + S-Adenosyl-L-homocysteine + proton + Precorrin 6A  (cytoplasm)
   Genes: 1324332.3.5522.peg

14. precorrin-6A reductase, EC 1.3.1.54
   proton + Nicotinamide adenine dinucleotide phosphate - reduced + Precorrin 6A → Nicotinamide adenine dinucleotide phosphate + Precorrin 6B  (cytoplasm)
   Genes: 1324332.3.591_16.peg

15. precorrin-6Y C5,15-methyltransferase (decarboxylating), EC 2.1.1.132
   2 S-Adenosyl-L-methionine + Precorrin 6B → 2 S-Adenosyl-L-homocysteine + Carbon dioxide + 2 proton + Precorrin 8  (cytoplasm)
   Genes: 1324332.3.590_22_18.peg

16. precorrin-8X methylmutase, EC 5.4.1.2
   proton + Precorrin 8 → Hydrogenobyrinate  (cytoplasm)
   Genes: 1324332.3.588_25.peg

17. Hydrogenobyrinate  <=> Hydrogenobyrinate a,c diamide, EC 6.3.5.9, 6.3.5.11
   2 ATP + 2 L-glutamine + Water + Hydrogenobyrinate → 2 ADP + 2 L-glutamate + proton + Hydrogenobyrinate a,c diamide + Diphosphate  (cytoplasm)
   Genes: 1324332.3.3703_28.peg

18. cobaltochelatase, EC 6.6.1.2
   ATP + Co2+ + Water + Hydrogenobyrinate a,c diamide → ADP + Cob(II)yrinate a,c diamide + 3 proton + hydrogenphosphate  (cytoplasm)
   Genes: 1324332.3.5918_49.peg or 1324332.3.5920_48.peg or 1324332.3.5921_47.peg

19. cob(II)yrinic acid a,c-diamide reductase, EC 1.16.8.1
   2 Cob(II)yrinate a,c diamide + Nicotinamide adenine dinucleotide - reduced → 2 Cob(I)yrinate a,c diamide + proton + Nicotinamide adenine dinucleotide  (cytoplasm)
   Genes: K814_RS12465

20. cob(I)yrinic acid a,c-diamide adenosyltransferase, EC 2.5.1.17
   ATP + Cob(I)yrinate a,c diamide + proton → Adenosyl cobyrinate diamide + triphosphate(5-)  (cytoplasm)
   Genes: 1324332.3.2491_30.peg or 1324332.3.3702_29.peg

21. adenosylcobyric acid synthase (glutamine-hydrolysing), EC 6.3.5.10
   Adenosyl cobyrinate diamide + 4 ATP + 4 L-glutamine + 4 Water → adenosyl-cobyric acid + 4 ADP + 4 L-glutamate + 4 proton + 4 hydrogenphosphate  (cytoplasm)
   Genes: 1324332.3.3707.peg

22. adenosylcobinamide-phosphate synthase, EC 6.3.1.10
   adenosyl-cobyric acid + D-1-Aminopropan-2-ol O-phosphate + ATP → Adenosyl cobinamide phosphate + ADP + proton + hydrogenphosphate  (cytoplasm)
   Genes: 1324332.3.3705_33.peg

23. sirohydrochlorin dehydrogenase (NAD), EC 1.3.1.76, 2.1.1.107
   dihydrosirohydrochlorin + Nicotinamide adenine dinucleotide → proton + Nicotinamide adenine dinucleotide - reduced + sirohydrochlorin  (cytoplasm)
   Genes: 1324332.3.3178_2.peg or 1324332.3.3670_1_2.peg or 1324332.3.3670_1_2.peg

24. sirohydrochlorin ferrochelatase, EC 2.1.1.107, 1.3.1.76, 4.99.1.4
   Fe2+ + sirohydrochlorin → 3 proton + Siroheme  (cytoplasm)
   Genes: K814_RS12625

25. precorrin-6A reductase, EC 1.3.1.54
   cobalt-precorrin 6 + proton + Nicotinamide adenine dinucleotide phosphate - reduced → cobalt-dihydro-precorrin 6 + Nicotinamide adenine dinucleotide phosphate  (cytoplasm)
   Genes: 1324332.3.591_16.peg

26. precorrin-6Y C5,15-methyltransferase (decarboxylating), EC 2.1.1.132
   2 S-Adenosyl-L-methionine + cobalt-dihydro-precorrin 6 → 2 S-Adenosyl-L-homocysteine + Carbon dioxide + cobalt-precorrin 8 + proton  (cytoplasm)
   Genes: 1324332.3.590_22_18.peg

27. precorrin-8X methylmutase, EC 5.4.1.2
   cobalt-precorrin 8 ⇌ Cobyrinate  (cytoplasm)
   Genes: 1324332.3.588_25.peg

28. Cob(II)yrinate a,c-diamide synthase (glutamine-hydrolysing), EC 6.3.1.-
   2 ATP + Cobyrinate + 2 L-glutamine + Water → 2 ADP + Cob(II)yrinate a,c diamide + 2 L-glutamate + proton + Diphosphate  (cytoplasm)
   Genes: 1324332.3.3703_28.peg

29. Oxygen Independent coproporphyrinogen-III oxidase, EC 1.3.99.22
   2 S-Adenosyl-L-methionine + Coproporphyrinogen III → 2 Carbon dioxide + 2 5-Deoxyadenosine + 2 L-methionine + Protoporphyrinogen IX  (cytoplasm)
   Genes: K814_RS12360

30. protoporphyrinogen oxidase (anaerobic), EC 1.3.3.4
   3 Fumarate + Protoporphyrinogen IX → Protoporphyrin + 3 Succinate  (cytoplasm)

31. alpha-ribazole 5-phosphate phosphatase, EC 3.1.3.-
   N1-(5-Phospho-alpha-D-ribosyl)-5,6-dimethylbenzimidazole + Water → hydrogenphosphate + N1-(alpha-D-ribosyl)-5,6-dimethylbenzimidazole  (cytoplasm)
   Genes: K814_RS12435

32. threonine-phosphate decarboxylase, EC 4.1.1.81
   proton + L-Threonine O-3-phosphate → D-1-Aminopropan-2-ol O-phosphate + Carbon dioxide  (cytoplasm)
   Genes: 1324332.3.3706.peg

Genes: 1324332.3.3708_35.peg, 1324332.3.3705_33.peg, 1324332.3.3707.peg, K814_RS12445, 1324332.3.3711_38.peg, K814_RS12475, 1324332.3.5918_49.peg, 1324332.3.5920_48.peg, 1324332.3.5921_47.peg, 1324332.3.586_7_8.peg, 1324332.3.5915_7_8.peg, 1324332.3.590_22_18.peg, 1324332.3.591_16.peg, 1324332.3.588_25.peg, K814_RS12360, 1324332.3.2491_30.peg, 1324332.3.3702_29.peg, K814_RS12465, 1324332.3.3703_28.peg, K814_RS15080, K814_RS12625, 1324332.3.5914.peg, 1324332.3.587.peg, 1324332.3.589_40.peg, 1324332.3.5522.peg, K814_RS12435, 1324332.3.3178_2.peg, 1324332.3.3670_1_2.peg, 1324332.3.3706.peg